One subsystem of NT5008 (franciscozorrilla/melanie_screen_GEMs), a genome-scale metabolic model of an organism or community that the file does not name: 126 reactions and 78 genes.
The model file names no subsystems; reactions are grouped by the subsystem or pathway that their identifiers have in BiGG, VMH, KEGG or MetaCyc, so a group may be only a fragment of its pathway.

1. 1,2 diacylglycerol transport via flipping (periplasm to cytoplasm, n-C12:0)
   1,2-Diacyl-sn-glycerol (didodecanoyl, n-C12:0) [periplasm] -> 1,2-Diacyl-sn-glycerol (didodecanoyl, n-C12:0) [cytosol]

2. 1,2 diacylglycerol transport via flipping (periplasm to cytoplasm, n-C14:0)
   1,2-Diacyl-sn-glycerol (ditetradecanoyl, n-C14:0) [periplasm] -> 1,2-Diacyl-sn-glycerol (ditetradecanoyl, n-C14:0) [cytosol]

3. 1,2 diacylglycerol transport via flipping (periplasm to cytoplasm, n-C16:1)
   1,2-Diacyl-sn-glycerol (dihexadec-9-enoyl, n-C16:1) [periplasm] -> 1,2-Diacyl-sn-glycerol (dihexadec-9-enoyl, n-C16:1) [cytosol]

4. 1,2 diacylglycerol transport via flipping (periplasm to cytoplasm, n-C18:1)
   1,2-Diacyl-sn-glycerol (dioctadec-11-enoyl, n-C18:1) [periplasm] -> 1,2-Diacyl-sn-glycerol (dioctadec-11-enoyl, n-C18:1) [cytosol]

5. 2,3-diaminopropionate transport in via proton symport
   2,3-diaminopropionate [periplasm] + H+ [periplasm] -> 2,3-diaminopropionate [cytosol] + H+ [cytosol]

6. 2-Acyl-sn-glycero-3-phosphatidate (n-C16:1) transporter via facilitated diffusion (periplasm)
   2-hexadec-9-enoyl-sn-glycerol 3-phosphate [periplasm] -> 2-hexadec-9-enoyl-sn-glycerol 3-phosphate [cytosol]

7. 2-Acyl-sn-glycero-3-phosphoethanolamine (n-C14:0) transporter via facilitated diffusion (periplasm)
   2-Acyl-sn-glycero-3-phosphoethanolamine (n-C14:0) [periplasm] -> 2-Acyl-sn-glycero-3-phosphoethanolamine (n-C14:0) [cytosol]

8. 2-Acyl-sn-glycero-3-phosphoethanolamine (n-C14:1) transporter via facilitated diffusion (periplasm)
   2-Acyl-sn-glycero-3-phosphoethanolamine (n-C14:1) [periplasm] -> 2-Acyl-sn-glycero-3-phosphoethanolamine (n-C14:1) [cytosol]

9. 2-Acyl-sn-glycero-3-phosphoethanolamine (n-C16:0) transporter via facilitated diffusion (periplasm)
   2-Acyl-sn-glycero-3-phosphoethanolamine (n-C16:0) [periplasm] -> 2-Acyl-sn-glycero-3-phosphoethanolamine (n-C16:0) [cytosol]

10. 2-Acyl-sn-glycero-3-phosphoethanolamine (n-C16:1) transporter via facilitated diffusion (periplasm)
   2-Acyl-sn-glycero-3-phosphoethanolamine (n-C16:1) [periplasm] -> 2-Acyl-sn-glycero-3-phosphoethanolamine (n-C16:1) [cytosol]

11. 2-Acyl-sn-glycero-3-phosphoethanolamine (n-C18:0) transporter via facilitated diffusion (periplasm)
   2-Acyl-sn-glycero-3-phosphoethanolamine (n-C18:0) [periplasm] -> 2-Acyl-sn-glycero-3-phosphoethanolamine (n-C18:0) [cytosol]

12. 2-Acyl-sn-glycero-3-phosphoglycerol (n-C12:0) transporter via facilitated diffusion (periplasm)
   2-Acyl-sn-glycero-3-phosphoglycerol (n-C12:0) [periplasm] -> 2-Acyl-sn-glycero-3-phosphoglycerol (n-C12:0) [cytosol]

13. 2-Acyl-sn-glycero-3-phosphoglycerol (n-C14:0) transporter via facilitated diffusion (periplasm)
   2-Acyl-sn-glycero-3-phosphoglycerol (n-C14:0) [periplasm] -> 2-Acyl-sn-glycero-3-phosphoglycerol (n-C14:0) [cytosol]

14. 2-Acyl-sn-glycero-3-phosphoglycerol (n-C14:1) transporter via facilitated diffusion (periplasm)
   2-Acyl-sn-glycero-3-phosphoglycerol (n-C14:1) [periplasm] -> 2-Acyl-sn-glycero-3-phosphoglycerol (n-C14:1) [cytosol]

15. 2-Acyl-sn-glycero-3-phosphoglycerol (n-C16:0) transporter via facilitated diffusion (periplasm)
   2-Acyl-sn-glycero-3-phosphoglycerol (n-C16:0) [periplasm] -> 2-Acyl-sn-glycero-3-phosphoglycerol (n-C16:0) [cytosol]

16. 2-Acyl-sn-glycero-3-phosphoglycerol (n-C16:1) transporter via facilitated diffusion (periplasm)
   2-Acyl-sn-glycero-3-phosphoglycerol (n-C16:1) [periplasm] -> 2-Acyl-sn-glycero-3-phosphoglycerol (n-C16:1) [cytosol]

17. 2-Acyl-sn-glycero-3-phosphoglycerol (n-C18:0) transporter via facilitated diffusion (periplasm)
   2-Acyl-sn-glycero-3-phosphoglycerol (n-C18:0) [periplasm] -> 2-Acyl-sn-glycero-3-phosphoglycerol (n-C18:0) [cytosol]

18. 2-Acyl-sn-glycero-3-phosphoglycerol (n-C18:1) transporter via facilitated diffusion (periplasm)
   2-Acyl-sn-glycero-3-phosphoglycerol (n-C18:1) [periplasm] -> 2-Acyl-sn-glycero-3-phosphoglycerol (n-C18:1) [cytosol]

19. 3OXOADPt LPAREN pp RPAREN
   H+ [periplasm] + 3-Oxoadipate [periplasm] <-> H+ [cytosol] + 3-Oxoadipate [cytosol]

20. 4-hydroxybenzoaldehyde transport in via proton symport  (periplasm)
   H+ [periplasm] + 4-Hydroxybenzaldehyde [periplasm] -> H+ [cytosol] + 4-Hydroxybenzaldehyde [cytosol]

21. 4 hydroxyphenylacetate transport in via proton symport periplasm
   H+ [periplasm] + 4-Hydroxyphenylacetate [periplasm] -> H+ [cytosol] + 4-Hydroxyphenylacetate [cytosol]
   Genes: NZ_AAXG02000032_1_251

22. N-Acetyl-D-glucosamine transport via PEP:Pyr PTS  (periplasm)
   Phosphoenolpyruvate [cytosol] + N-Acetyl-D-glucosamine [periplasm] -> N-Acetyl-D-glucosamine 6-phosphate [cytosol] + Pyruvate [cytosol]
   Genes: NZ_AAXG02000032_1_243 or (NZ_AAXG02000010_1_132 and NZ_AAXG02000032_1_243) or (NZ_AAXG02000010_1_130 and NZ_AAXG02000010_1_132 and NZ_AAXG02000032_1_243)

23. Pyruvate reversible transport via proton symport (periplasm)
   H+ [periplasm] + Pyruvate [periplasm] <-> H+ [cytosol] + Pyruvate [cytosol]

24. N-acetylmuramate transport via PEP:Pyr PTS (periplasm)
   Phosphoenolpyruvate [cytosol] + N-Acetylmuramate [periplasm] -> N-acetylmuramate 6-phosphate [cytosol] + Pyruvate [cytosol]
   Genes: (NZ_AAXG02000010_1_130 and NZ_AAXG02000010_1_132 and NZ_AAXG02000032_1_243) or (NZ_AAXG02000010_1_130 and NZ_AAXG02000010_1_132 and NZ_AAXG02000010_1_134 and NZ_AAXG02000032_1_243)

25. Adenine transport via proton symport (reversible) (periplasm)
   Adenine [periplasm] + H+ [periplasm] <-> Adenine [cytosol] + H+ [cytosol]
   Genes: NZ_AAXG02000015_1_56

26. Adenosine transport in via proton symport (periplasm)
   Adenosine [periplasm] + H+ [periplasm] <-> Adenosine [cytosol] + H+ [cytosol]

27. L-alanine transport via ABC system (periplasm)
   ATP [cytosol] + H2O [cytosol] + L-Alanine [periplasm] -> ADP [cytosol] + L-Alanine [cytosol] + H+ [cytosol] + Phosphate [cytosol]
   Genes: NZ_AAXG02000032_1_235 or (NZ_AAXG02000005_1_61 and NZ_AAXG02000005_1_63) or (NZ_AAXG02000005_1_61 and NZ_AAXG02000005_1_63 and NZ_AAXG02000005_1_64) or (NZ_AAXG02000005_1_63 and NZ_AAXG02000005_1_64 and NZ_AAXG02000032_1_235)

28. D-alanyl-D-alanine (DalaDala) transport via ABC system (periplasm)
   ATP [cytosol] + H2O [cytosol] + D-Alanyl-D-alanine [periplasm] -> ADP [cytosol] + D-Alanyl-D-alanine [cytosol] + H+ [cytosol] + Phosphate [cytosol]
   Genes: (NZ_AAXG02000016_1_34 and NZ_AAXG02000034_1_50 and NZ_AAXG02000034_1_51) or (NZ_AAXG02000016_1_34 and NZ_AAXG02000034_1_51 and NZ_AAXG02000034_1_52) or (NZ_AAXG02000005_1_225 and NZ_AAXG02000032_1_104 and NZ_AAXG02000034_1_50 and NZ_AAXG02000034_1_51) or (NZ_AAXG02000016_1_34 and NZ_AAXG02000034_1_50 and NZ_AAXG02000034_1_51 and NZ_AAXG02000034_1_52) or (NZ_AAXG02000016_1_34 and NZ_AAXG02000034_1_50 and NZ_AAXG02000034_1_51 and NZ_AAXG02000034_1_53)

29. L-alanine transport in via sodium symport (periplasm)
   L-Alanine [periplasm] + Sodium [periplasm] -> L-Alanine [cytosol] + Sodium [cytosol]
   Genes: NZ_AAXG02000008_1_23

30. L-arabinose transport via ABC system (periplasm), EC 3.6.3.17
   ATP [cytosol] + H2O [cytosol] + L-Arabinose [periplasm] -> ADP [cytosol] + L-Arabinose [cytosol] + H+ [cytosol] + Phosphate [cytosol]
   Genes: NZ_AAXG02000010_1_163

31. Arbutin transport via PEP:Pyr PTS (periplasm)
   Phosphoenolpyruvate [cytosol] + Arbutin [periplasm] -> Arbutin 6-phosphate [cytosol] + Pyruvate [cytosol]
   Genes: (NZ_AAXG02000010_1_130 and NZ_AAXG02000032_1_243) or (NZ_AAXG02000010_1_130 and NZ_AAXG02000010_1_132 and NZ_AAXG02000032_1_243)

32. L-arginine transport via ABC system (periplasm), EC 3.6.3.21
   ATP [cytosol] + H2O [cytosol] + L-Arginine [periplasm] -> ADP [cytosol] + L-Arginine [cytosol] + H+ [cytosol] + Phosphate [cytosol]
   Genes: NZ_AAXG02000002_1_55 or NZ_AAXG02000010_1_1 or NZ_AAXG02000010_1_80 or NZ_AAXG02000032_1_235

33. L-aspartate transport via ABC system (periplasm), EC 3.6.3.21
   ATP [cytosol] + H2O [cytosol] + L-Aspartate [periplasm] -> ADP [cytosol] + L-Aspartate [cytosol] + H+ [cytosol] + Phosphate [cytosol]
   Genes: NZ_AAXG02000010_1_80

34. Benzaldehyde transport in via proton symport (periplasm)
   H+ [periplasm] + Benzaldehyde [periplasm] -> H+ [cytosol] + Benzaldehyde [cytosol]

35. Cellobiose transport via PEPPyr PTS
   Phosphoenolpyruvate [cytosol] + Cellobiose [extracellular space] -> Pyruvate [cytosol] + 6pgg c [cytosol]
   Genes: (NZ_AAXG02000013_1_59 and NZ_AAXG02000032_1_257) or (NZ_AAXG02000007_1_2 and NZ_AAXG02000013_1_59 and NZ_AAXG02000032_1_257) or (NZ_AAXG02000006_1_124 and NZ_AAXG02000007_1_2 and NZ_AAXG02000013_1_59 and NZ_AAXG02000032_1_257)

36. L-Cysteinylglycine (Cys-Gly) transport via ABC system (periplasm)
   ATP [cytosol] + H2O [cytosol] + Cys-Gly [periplasm] -> ADP [cytosol] + Cys-Gly [cytosol] + H+ [cytosol] + Phosphate [cytosol]
   Genes: NZ_AAXG02000005_1_225 and NZ_AAXG02000032_1_104 and NZ_AAXG02000034_1_50 and NZ_AAXG02000034_1_51

37. Choline transport via ABC system (periplasm)
   ATP [cytosol] + H2O [cytosol] + Choline [periplasm] -> ADP [cytosol] + Choline [cytosol] + H+ [cytosol] + Phosphate [cytosol]
   Genes: NZ_AAXG02000032_1_2

38. D-carnitine transport via ABC system (periplasm)
   ATP [cytosol] + H2O [cytosol] + D-Carnitine [periplasm] -> ADP [cytosol] + D-Carnitine [cytosol] + H+ [cytosol] + Phosphate [cytosol]
   Genes: NZ_AAXG02000024_1_7

39. D-carnitine outward transport (H+ antiport)
   D-Carnitine [periplasm] + H+ [periplasm] <-> D-Carnitine [cytosol] + H+ [cytosol]

40. Cytosine transport in via proton symport (periplasm)
   Cytosine [periplasm] + H+ [periplasm] -> Cytosine [cytosol] + H+ [cytosol]
   Genes: NZ_AAXG02000010_1_95

41. Copper transport via ABC system (periplasm), EC 3.6.3.4
   ATP [cytosol] + H2O [cytosol] + Cu2+ [periplasm] -> ADP [cytosol] + Cu2+ [cytosol] + H+ [cytosol] + Phosphate [cytosol]
   Genes: NZ_AAXG02000009_1_24 and NZ_AAXG02000009_1_26

42. D-alanine transport in via proton symport (periplasm)
   D-Alanine [periplasm] + H+ [periplasm] -> D-Alanine [cytosol] + H+ [cytosol]

43. 2-dehydro-3-deoxy-D-gluconate transport via proton symport, reversible (periplasm)
   2-Dehydro-3-deoxy-D-gluconate [periplasm] + H+ [periplasm] <-> 2-Dehydro-3-deoxy-D-gluconate [cytosol] + H+ [cytosol]
   Genes: NZ_AAXG02000047_1_64

44. Iron (III) transport via ABC system (GTP) (periplasm)
   GTP [cytosol] + H2O [cytosol] + Fe3+ [periplasm] -> Fe3+ [cytosol] + GDP [cytosol] + H+ [cytosol] + Phosphate [cytosol]
   Genes: NZ_AAXG02000028_1_81

45. Fructose transport via PEP:Pyr PTS (f6p generating) (periplasm)
   Phosphoenolpyruvate [cytosol] + D-Fructose [periplasm] -> D-Fructose 6-phosphate [cytosol] + Pyruvate [cytosol]
   Genes: (NZ_AAXG02000010_1_130 and NZ_AAXG02000032_1_243 and NZ_AAXG02000032_1_247) or (NZ_AAXG02000010_1_130 and NZ_AAXG02000032_1_243 and NZ_AAXG02000032_1_247 and NZ_AAXG02000032_1_249) or (NZ_AAXG02000010_1_130 and NZ_AAXG02000032_1_243 and NZ_AAXG02000032_1_247 and NZ_AAXG02000032_1_250) or (NZ_AAXG02000032_1_243 and NZ_AAXG02000032_1_247 and NZ_AAXG02000032_1_248 and NZ_AAXG02000032_1_249)

46. D-fructose transport via PEP:Pyr PTS (periplasm)
   Phosphoenolpyruvate [cytosol] + D-Fructose [periplasm] -> D-Fructose 1-phosphate [cytosol] + Pyruvate [cytosol]
   Genes: NZ_AAXG02000032_1_243 or (NZ_AAXG02000010_1_130 and NZ_AAXG02000032_1_243) or (NZ_AAXG02000001_1_51 and NZ_AAXG02000010_1_130 and NZ_AAXG02000032_1_243) or (NZ_AAXG02000007_1_132 and NZ_AAXG02000010_1_130 and NZ_AAXG02000032_1_243)

47. Sn-glycerol-3-phosphoethanolamine transport via ABC system (periplasm)
   ATP [cytosol] + H2O [cytosol] + Sn-Glycero-3-phosphoethanolamine [periplasm] -> ADP [cytosol] + Sn-Glycero-3-phosphoethanolamine [cytosol] + H+ [cytosol] + Phosphate [cytosol]
   Genes: (NZ_AAXG02000001_1_15 and NZ_AAXG02000001_1_17) or (NZ_AAXG02000001_1_17 and NZ_AAXG02000010_1_123) or (NZ_AAXG02000001_1_15 and NZ_AAXG02000001_1_17 and NZ_AAXG02000010_1_123)

48. Sn-glycerol-3-phosphoglycerol transport via ABC system (periplasm)
   ATP [cytosol] + H2O [cytosol] + Glycerophosphoglycerol [periplasm] -> ADP [cytosol] + Glycerophosphoglycerol [cytosol] + H+ [cytosol] + Phosphate [cytosol]
   Genes: (NZ_AAXG02000001_1_15 and NZ_AAXG02000001_1_17) or (NZ_AAXG02000001_1_17 and NZ_AAXG02000010_1_123) or (NZ_AAXG02000001_1_15 and NZ_AAXG02000001_1_17 and NZ_AAXG02000010_1_123)

49. D-galactose transport via ABC system (periplasm), EC 3.6.3.17
   ATP [cytosol] + H2O [cytosol] + D-Galactose [periplasm] -> ADP [cytosol] + D-Galactose [cytosol] + H+ [cytosol] + Phosphate [cytosol]
   Genes: NZ_AAXG02000032_1_316 or (NZ_AAXG02000006_1_104 and NZ_AAXG02000006_1_108) or (NZ_AAXG02000006_1_108 and NZ_AAXG02000006_1_109) or (NZ_AAXG02000006_1_104 and NZ_AAXG02000006_1_108 and NZ_AAXG02000006_1_109)

50. D-glucose transport via ABC system (periplasm), EC 3.6.3.17
   ATP [cytosol] + H2O [cytosol] + D-Glucose [periplasm] -> ADP [cytosol] + D-Glucose [cytosol] + H+ [cytosol] + Phosphate [cytosol]
   Genes: (NZ_AAXG02000001_1_15 and NZ_AAXG02000007_1_104) or (NZ_AAXG02000006_1_104 and NZ_AAXG02000006_1_108) or (NZ_AAXG02000006_1_108 and NZ_AAXG02000006_1_109) or (NZ_AAXG02000006_1_104 and NZ_AAXG02000006_1_108 and NZ_AAXG02000006_1_109)

51. D-glucose transport via PEP:Pyr PTS (periplasm)
   Phosphoenolpyruvate [cytosol] + D-Glucose [periplasm] -> D-Glucose 6-phosphate [cytosol] + Pyruvate [cytosol]
   Genes: (NZ_AAXG02000010_1_132 and NZ_AAXG02000032_1_243) or (NZ_AAXG02000010_1_130 and NZ_AAXG02000010_1_132 and NZ_AAXG02000032_1_243) or (NZ_AAXG02000010_1_130 and NZ_AAXG02000032_1_243 and NZ_AAXG02000032_1_247) or (NZ_AAXG02000010_1_130 and NZ_AAXG02000032_1_243 and NZ_AAXG02000032_1_247 and NZ_AAXG02000032_1_249) or (NZ_AAXG02000010_1_130 and NZ_AAXG02000032_1_243 and NZ_AAXG02000032_1_247 and NZ_AAXG02000032_1_250) or (NZ_AAXG02000032_1_243 and NZ_AAXG02000032_1_247 and NZ_AAXG02000032_1_248 and NZ_AAXG02000032_1_249)

52. L-glutamate transport via ABC system (periplasm), EC 3.6.3.21
   ATP [cytosol] + H2O [cytosol] + L-Glutamate [periplasm] -> ADP [cytosol] + L-Glutamate [cytosol] + H+ [cytosol] + Phosphate [cytosol]
   Genes: NZ_AAXG02000010_1_80

53. Sn-Glycerol 2-phosphate transport via ABC system (periplasm)
   ATP [cytosol] + H2O [cytosol] + Glycerol 2-phosphate [periplasm] -> ADP [cytosol] + Glycerol 2-phosphate [cytosol] + H+ [cytosol] + Phosphate [cytosol]
   Genes: (NZ_AAXG02000001_1_17 and NZ_AAXG02000010_1_123) or (NZ_AAXG02000001_1_15 and NZ_AAXG02000001_1_17 and NZ_AAXG02000010_1_123)

54. Sn-Glycerol 3-phosphate transport via ABC system (periplasm), EC 3.6.3.20
   ATP [cytosol] + H2O [cytosol] + Glycerol 3-phosphate [periplasm] -> ADP [cytosol] + Glycerol 3-phosphate [cytosol] + H+ [cytosol] + Phosphate [cytosol]
   Genes: (NZ_AAXG02000001_1_15 and NZ_AAXG02000001_1_17) or (NZ_AAXG02000001_1_17 and NZ_AAXG02000010_1_123) or (NZ_AAXG02000001_1_15 and NZ_AAXG02000001_1_17 and NZ_AAXG02000010_1_123)

55. Glycine transport in via sodium symport (periplasm)
   Glycine [periplasm] + Sodium [periplasm] -> Glycine [cytosol] + Sodium [cytosol]
   Genes: NZ_AAXG02000008_1_23

56. Guanine transport in via proton symport (periplasm)
   Guanine [periplasm] + H+ [periplasm] -> Guanine [cytosol] + H+ [cytosol]
   Genes: NZ_AAXG02000015_1_56

57. H2O transport via diffusion (periplasm)
   H2O [periplasm] <-> H2O [cytosol]
   Genes: none (spontaneous)

58. Hexanoate transport via proton symport, reversible (periplasm)
   H+ [periplasm] + Hexanoate (n-C6:0) [periplasm] <-> H+ [cytosol] + Hexanoate (n-C6:0) [cytosol]

59. L-histidine transport via ABC system (periplasm), EC 3.6.3.21
   ATP [cytosol] + H2O [cytosol] + L-Histidine [periplasm] -> ADP [cytosol] + H+ [cytosol] + L-Histidine [cytosol] + Phosphate [cytosol]
   Genes: NZ_AAXG02000002_1_55 or NZ_AAXG02000010_1_1 or NZ_AAXG02000010_1_80 or NZ_AAXG02000032_1_235

60. Hypoxanthine transport in via proton symport (periplasm)
   H+ [periplasm] + Hypoxanthine [periplasm] -> H+ [cytosol] + Hypoxanthine [cytosol]
   Genes: NZ_AAXG02000015_1_56

61. Hypoxanthine transport (periplasm)
   Hypoxanthine [periplasm] <-> Hypoxanthine [cytosol]

62. L-isoleucine transport via ABC system (periplasm)
   ATP [cytosol] + H2O [cytosol] + L-Isoleucine [periplasm] -> ADP [cytosol] + H+ [cytosol] + L-Isoleucine [cytosol] + Phosphate [cytosol]
   Genes: NZ_AAXG02000010_1_80 or (NZ_AAXG02000005_1_61 and NZ_AAXG02000005_1_63) or (NZ_AAXG02000005_1_63 and NZ_AAXG02000032_1_235) or (NZ_AAXG02000005_1_61 and NZ_AAXG02000005_1_63 and NZ_AAXG02000005_1_64) or (NZ_AAXG02000005_1_63 and NZ_AAXG02000005_1_64 and NZ_AAXG02000032_1_235) or (NZ_AAXG02000005_1_61 and NZ_AAXG02000005_1_63 and NZ_AAXG02000005_1_64 and NZ_AAXG02000005_1_65)

63. L-leucine transport via ABC system (periplasm)
   ATP [cytosol] + H2O [cytosol] + L-Leucine [periplasm] -> ADP [cytosol] + H+ [cytosol] + L-Leucine [cytosol] + Phosphate [cytosol]
   Genes: NZ_AAXG02000010_1_80 or NZ_AAXG02000032_1_235 or (NZ_AAXG02000005_1_61 and NZ_AAXG02000005_1_63) or (NZ_AAXG02000005_1_63 and NZ_AAXG02000032_1_235) or (NZ_AAXG02000005_1_61 and NZ_AAXG02000005_1_63 and NZ_AAXG02000005_1_64) or (NZ_AAXG02000005_1_63 and NZ_AAXG02000005_1_64 and NZ_AAXG02000032_1_235) or (NZ_AAXG02000005_1_61 and NZ_AAXG02000005_1_63 and NZ_AAXG02000005_1_64 and NZ_AAXG02000005_1_65)

64. L-lysine transport via ABC system (periplasm), EC 3.6.3.21
   ATP [cytosol] + H2O [cytosol] + L-Lysine [periplasm] -> ADP [cytosol] + H+ [cytosol] + L-Lysine [cytosol] + Phosphate [cytosol]
   Genes: NZ_AAXG02000002_1_55 or NZ_AAXG02000010_1_1 or NZ_AAXG02000032_1_235

65. L-Lyxose transport via proton symport (periplasm)
   H+ [periplasm] + L-Lyxose [periplasm] -> H+ [cytosol] + L-Lyxose [cytosol]

66. Maltohexaose transport via ABC system (periplasm)
   ATP [cytosol] + H2O [cytosol] + Maltohexaose [periplasm] -> ADP [cytosol] + H+ [cytosol] + Maltohexaose [cytosol] + Phosphate [cytosol]
   Genes: NZ_AAXG02000010_1_139

67. Nitrate transport via ABC system (periplasm), EC 3.6.3.26
   ATP [cytosol] + H2O [cytosol] + Nitrate [periplasm] -> ADP [cytosol] + H+ [cytosol] + Nitrate [cytosol] + Phosphate [cytosol]
   Genes: NZ_AAXG02000028_1_192

68. Ornithine transport via ABC system (periplasm), EC 3.6.3.21
   ATP [cytosol] + H2O [cytosol] + Ornithine [periplasm] -> ADP [cytosol] + H+ [cytosol] + Ornithine [cytosol] + Phosphate [cytosol]
   Genes: NZ_AAXG02000010_1_1 or NZ_AAXG02000032_1_235

69. Phosphatidate transport via ABC system (n-C12:0, periplasm)
   ATP [cytosol] + H2O [cytosol] + 1,2-didodecanoyl-sn-glycerol 3-phosphate [cytosol] -> ADP [cytosol] + H+ [cytosol] + Phosphate [cytosol] + 1,2-didodecanoyl-sn-glycerol 3-phosphate [periplasm]
   Genes: NZ_AAXG02000010_1_103

70. Phosphatidate transport via ABC system (n-C14:0, periplasm)
   ATP [cytosol] + H2O [cytosol] + 1,2-ditetradecanoyl-sn-glycerol 3-phosphate [cytosol] -> ADP [cytosol] + H+ [cytosol] + Phosphate [cytosol] + 1,2-ditetradecanoyl-sn-glycerol 3-phosphate [periplasm]
   Genes: NZ_AAXG02000010_1_103

71. Phosphatidate transport via ABC system (n-C16:0, periplasm)
   ATP [cytosol] + H2O [cytosol] + 1,2-dihexadecanoyl-sn-glycerol 3-phosphate [cytosol] -> ADP [cytosol] + H+ [cytosol] + Phosphate [cytosol] + 1,2-dihexadecanoyl-sn-glycerol 3-phosphate [periplasm]
   Genes: NZ_AAXG02000010_1_103

72. Phosphatidate transport via ABC system (n-C16:1, periplasm)
   ATP [cytosol] + H2O [cytosol] + 1,2-dihexadec-9-enoyl-sn-glycerol 3-phosphate [cytosol] -> ADP [cytosol] + H+ [cytosol] + Phosphate [cytosol] + 1,2-dihexadec-9-enoyl-sn-glycerol 3-phosphate [periplasm]
   Genes: NZ_AAXG02000010_1_103

73. Phosphatidate transport via ABC system (n-C18:1, periplasm)
   ATP [cytosol] + H2O [cytosol] + 1,2-dioctadec-11-enoyl-sn-glycerol 3-phosphate [cytosol] -> ADP [cytosol] + H+ [cytosol] + Phosphate [cytosol] + 1,2-dioctadec-11-enoyl-sn-glycerol 3-phosphate [periplasm]
   Genes: NZ_AAXG02000010_1_103

74. Phosphatidylethanolamine transport via ABC system (n-C12:0, periplasm)
   ATP [cytosol] + H2O [cytosol] + Phosphatidylethanolamine (didodecanoyl, n-C12:0) [cytosol] -> ADP [cytosol] + H+ [cytosol] + Phosphate [cytosol] + Phosphatidylethanolamine (didodecanoyl, n-C12:0) [periplasm]
   Genes: NZ_AAXG02000010_1_103

75. Phosphatidylethanolamine transport via ABC system (n-C14:0, periplasm)
   ATP [cytosol] + H2O [cytosol] + Phosphatidylethanolamine (ditetradecanoyl, n-C14:0) [cytosol] -> ADP [cytosol] + H+ [cytosol] + Phosphate [cytosol] + Phosphatidylethanolamine (ditetradecanoyl, n-C14:0) [periplasm]
   Genes: NZ_AAXG02000010_1_103

76. Phosphatidylethanolamine transport via ABC system (n-C14:1, periplasm)
   ATP [cytosol] + H2O [cytosol] + Phosphatidylethanolamine (ditetradec-7-enoyl, n-C14:1) [cytosol] -> ADP [cytosol] + H+ [cytosol] + Phosphate [cytosol] + Phosphatidylethanolamine (ditetradec-7-enoyl, n-C14:1) [periplasm]
   Genes: NZ_AAXG02000010_1_103

77. Phosphatidylethanolamine transport via ABC system (n-C16:0, periplasm)
   ATP [cytosol] + H2O [cytosol] + Phosphatidylethanolamine (dihexadecanoyl, n-C16:0) [cytosol] -> ADP [cytosol] + H+ [cytosol] + Phosphate [cytosol] + Phosphatidylethanolamine (dihexadecanoyl, n-C16:0) [periplasm]
   Genes: NZ_AAXG02000010_1_103

78. Phosphatidylethanolamine transport via ABC system (n-C16:1, periplasm)
   ATP [cytosol] + H2O [cytosol] + Phosphatidylethanolamine (dihexadec-9enoyl, n-C16:1) [cytosol] -> ADP [cytosol] + H+ [cytosol] + Phosphate [cytosol] + Phosphatidylethanolamine (dihexadec-9enoyl, n-C16:1) [periplasm]
   Genes: NZ_AAXG02000010_1_103

79. Phosphatidylethanolamine transport via ABC system (n-C18:0, periplasm)
   ATP [cytosol] + H2O [cytosol] + Phosphatidylethanolamine (dioctadecanoyl, n-C18:0) [cytosol] -> ADP [cytosol] + H+ [cytosol] + Phosphate [cytosol] + Phosphatidylethanolamine (dioctadecanoyl, n-C18:0) [periplasm]
   Genes: NZ_AAXG02000010_1_103

80. Phosphatidylglycerol transport via ABC system (n-C12:0, periplasm)
   ATP [cytosol] + H2O [cytosol] + Phosphatidylglycerol (didodecanoyl, n-C12:0) [cytosol] -> ADP [cytosol] + H+ [cytosol] + Phosphate [cytosol] + Phosphatidylglycerol (didodecanoyl, n-C12:0) [periplasm]
   Genes: NZ_AAXG02000010_1_103

81. Phosphatidylglycerol transport via ABC system (n-C14:0, periplasm)
   ATP [cytosol] + H2O [cytosol] + Phosphatidylglycerol (ditetradecanoyl, n-C14:0) [cytosol] -> ADP [cytosol] + H+ [cytosol] + Phosphate [cytosol] + Phosphatidylglycerol (ditetradecanoyl, n-C14:0) [periplasm]
   Genes: NZ_AAXG02000010_1_103

82. Phosphatidylglycerol transport via ABC system (n-C14:1, periplasm)
   ATP [cytosol] + H2O [cytosol] + Phosphatidylglycerol (ditetradec-7-enoyl, n-C14:1) [cytosol] -> ADP [cytosol] + H+ [cytosol] + Phosphate [cytosol] + Phosphatidylglycerol (ditetradec-7-enoyl, n-C14:1) [periplasm]
   Genes: NZ_AAXG02000010_1_103

83. Phosphatidylglycerol transport via ABC system (n-C16:0, periplasm)
   ATP [cytosol] + H2O [cytosol] + Phosphatidylglycerol (dihexadecanoyl, n-C16:0) [cytosol] -> ADP [cytosol] + H+ [cytosol] + Phosphate [cytosol] + Phosphatidylglycerol (dihexadecanoyl, n-C16:0) [periplasm]
   Genes: NZ_AAXG02000010_1_103

84. Phosphatidylglycerol transport via ABC system (n-C16:1, periplasm)
   ATP [cytosol] + H2O [cytosol] + Phosphatidylglycerol (dihexadec-9-enoyl, n-C16:1) [cytosol] -> ADP [cytosol] + H+ [cytosol] + Phosphate [cytosol] + Phosphatidylglycerol (dihexadec-9-enoyl, n-C16:1) [periplasm]
   Genes: NZ_AAXG02000010_1_103

85. Phosphatidylglycerol transport via ABC system (n-C18:0, periplasm)
   ATP [cytosol] + H2O [cytosol] + Phosphatidylglycerol (dioctadecanoyl, n-C18:0) [cytosol] -> ADP [cytosol] + H+ [cytosol] + Phosphate [cytosol] + Phosphatidylglycerol (dioctadecanoyl, n-C18:0) [periplasm]
   Genes: NZ_AAXG02000010_1_103

86. Phosphatidylglycerol transport via ABC system (n-C18:1, periplasm)
   ATP [cytosol] + H2O [cytosol] + Phosphatidylglycerol (dioctadec-11-enoyl, n-C18:1) [cytosol] -> ADP [cytosol] + H+ [cytosol] + Phosphate [cytosol] + Phosphatidylglycerol (dioctadec-11-enoyl, n-C18:1) [periplasm]
   Genes: NZ_AAXG02000010_1_103

87. Phosphatidylglycerophosphate transport via ABC system (n-C12:0, periplasm)
   ATP [cytosol] + H2O [cytosol] + Phosphatidylglycerophosphate (didodecanoyl, n-C12:0) [cytosol] -> ADP [cytosol] + H+ [cytosol] + Phosphate [cytosol] + Phosphatidylglycerophosphate (didodecanoyl, n-C12:0) [periplasm]
   Genes: NZ_AAXG02000010_1_103

88. Phosphatidylglycerophosphate transport via ABC system (n-C14:0, periplasm)
   ATP [cytosol] + H2O [cytosol] + Phosphatidylglycerophosphate (ditetradecanoyl, n-C14:0) [cytosol] -> ADP [cytosol] + H+ [cytosol] + Phosphate [cytosol] + Phosphatidylglycerophosphate (ditetradecanoyl, n-C14:0) [periplasm]
   Genes: NZ_AAXG02000010_1_103

89. Phosphatidylglycerophosphate transport via ABC system (n-C14:1, periplasm)
   ATP [cytosol] + H2O [cytosol] + Phosphatidylglycerophosphate (ditetradec-7-enoyl, n-C14:1) [cytosol] -> ADP [cytosol] + H+ [cytosol] + Phosphate [cytosol] + Phosphatidylglycerophosphate (ditetradec-7-enoyl, n-C14:1) [periplasm]
   Genes: NZ_AAXG02000010_1_103

90. Phosphatidylglycerophosphate transport via ABC system (n-C16:0, periplasm)
   ATP [cytosol] + H2O [cytosol] + Phosphatidylglycerophosphate (dihexadecanoyl, n-C16:0) [cytosol] -> ADP [cytosol] + H+ [cytosol] + Phosphate [cytosol] + Phosphatidylglycerophosphate (dihexadecanoyl, n-C16:0) [periplasm]
   Genes: NZ_AAXG02000010_1_103

91. Phosphatidylglycerophosphate transport via ABC system (n-C16:1, periplasm)
   ATP [cytosol] + H2O [cytosol] + Phosphatidylglycerophosphate (dihexadec-9-enoyl, n-C16:1) [cytosol] -> ADP [cytosol] + H+ [cytosol] + Phosphate [cytosol] + Phosphatidylglycerophosphate (dihexadec-9-enoyl, n-C16:1) [periplasm]
   Genes: NZ_AAXG02000010_1_103

92. Phosphatidylglycerophosphate transport via ABC system (n-C18:0, periplasm)
   ATP [cytosol] + H2O [cytosol] + Phosphatidylglycerophosphate (dioctadecanoyl, n-C18:0) [cytosol] -> ADP [cytosol] + H+ [cytosol] + Phosphate [cytosol] + Phosphatidylglycerophosphate (dioctadecanoyl, n-C18:0) [periplasm]
   Genes: NZ_AAXG02000010_1_103

93. Phosphatidylglycerophosphate transport via ABC system (n-C18:1, periplasm)
   ATP [cytosol] + H2O [cytosol] + Phosphatidylglycerophosphate (dioctadec-11-enoyl, n-C18:1) [cytosol] -> ADP [cytosol] + H+ [cytosol] + Phosphate [cytosol] + Phosphatidylglycerophosphate (dioctadec-11-enoyl, n-C18:1) [periplasm]
   Genes: NZ_AAXG02000010_1_103

94. Protoheme transport via ABC system (periplasm), EC 3.6.3.41
   ATP [cytosol] + H2O [cytosol] + Protoheme [cytosol] -> ADP [cytosol] + H+ [cytosol] + Phosphate [cytosol] + Protoheme [periplasm]
   Genes: NZ_AAXG02000012_1_166 and NZ_AAXG02000012_1_168

95. Phosphate transport in via three Na+ symporter (periplasm)
   3 Sodium [periplasm] + Phosphate [periplasm] -> 3 Sodium [cytosol] + Phosphate [cytosol]
   Genes: NZ_AAXG02000047_1_141

96. Inorganic diphosphatase (one proton translocation) (periplasm), EC 3.6.1.1
   H2O [cytosol] + Diphosphate [cytosol] -> 2 Phosphate [cytosol] + H+ [periplasm]
   Genes: NZ_AAXG02000001_1_48

97. L-proline transport via ABC system (periplasm)
   ATP [cytosol] + H2O [cytosol] + L-Proline [periplasm] -> ADP [cytosol] + H+ [cytosol] + Phosphate [cytosol] + L-Proline [cytosol]
   Genes: NZ_AAXG02000010_1_80 or NZ_AAXG02000024_1_7 or NZ_AAXG02000032_1_235

98. L-Prolinylglycine (Pro-Gly) transport via ABC system (periplasm)
   ATP [cytosol] + H2O [cytosol] + L-Prolinylglycine [periplasm] -> ADP [cytosol] + H+ [cytosol] + Phosphate [cytosol] + L-Prolinylglycine [cytosol]
   Genes: NZ_AAXG02000005_1_225 and NZ_AAXG02000032_1_104 and NZ_AAXG02000034_1_50 and NZ_AAXG02000034_1_51

99. Putrescine transport via ABC system (periplasm), EC 3.6.3.31
   ATP [cytosol] + H2O [cytosol] + Putrescine [periplasm] -> ADP [cytosol] + H+ [cytosol] + Phosphate [cytosol] + Putrescine [cytosol]
   Genes: NZ_AAXG02000012_1_217 or (NZ_AAXG02000006_1_75 and NZ_AAXG02000012_1_217) or (NZ_AAXG02000012_1_217 and NZ_AAXG02000012_1_33) or (NZ_AAXG02000012_1_217 and NZ_AAXG02000015_1_30) or (NZ_AAXG02000012_1_217 and NZ_AAXG02000024_1_7) or (NZ_AAXG02000012_1_217 and NZ_AAXG02000032_1_189) or (NZ_AAXG02000006_1_75 and NZ_AAXG02000012_1_217 and NZ_AAXG02000012_1_218)

100. D-ribose transport via ABC system (periplasm), EC 3.6.3.17
   ATP [cytosol] + H2O [cytosol] + D-Ribose [periplasm] -> ADP [cytosol] + H+ [cytosol] + Phosphate [cytosol] + D-Ribose [cytosol]
   Genes: NZ_AAXG02000006_1_63 or NZ_AAXG02000010_1_163 or NZ_AAXG02000032_1_316 or NZ_AAXG02000041_1_26 or (NZ_AAXG02000004_1_35 and NZ_AAXG02000010_1_163) or (NZ_AAXG02000006_1_63 and NZ_AAXG02000032_1_235) or (NZ_AAXG02000010_1_162 and NZ_AAXG02000012_1_33) or (NZ_AAXG02000010_1_162 and NZ_AAXG02000032_1_316)

101. Sulfite transport via ABC system (periplasm)
   ATP [cytosol] + H2O [cytosol] + Sulfite [periplasm] -> ADP [cytosol] + H+ [cytosol] + Phosphate [cytosol] + Sulfite [cytosol]
   Genes: NZ_AAXG02000011_1_32

102. Sucrose transport via PEP:Pyr  (periplasm)
   Phosphoenolpyruvate [cytosol] + Sucrose [periplasm] -> Pyruvate [cytosol] + Sucrose 6-phosphate [cytosol]
   Genes: (NZ_AAXG02000010_1_130 and NZ_AAXG02000010_1_132 and NZ_AAXG02000032_1_243) or (NZ_AAXG02000010_1_130 and NZ_AAXG02000010_1_132 and NZ_AAXG02000010_1_134 and NZ_AAXG02000032_1_243)

103. L-threonine transport via ABC system (periplasm)
   ATP [cytosol] + H2O [cytosol] + L-Threonine [periplasm] -> ADP [cytosol] + H+ [cytosol] + Phosphate [cytosol] + L-Threonine [cytosol]
   Genes: (NZ_AAXG02000005_1_61 and NZ_AAXG02000005_1_63) or (NZ_AAXG02000005_1_61 and NZ_AAXG02000005_1_63 and NZ_AAXG02000005_1_64) or (NZ_AAXG02000005_1_63 and NZ_AAXG02000005_1_64 and NZ_AAXG02000032_1_235) or (NZ_AAXG02000005_1_61 and NZ_AAXG02000005_1_63 and NZ_AAXG02000005_1_64 and NZ_AAXG02000005_1_65)

104. Trehalose transport via PEP:Pyr PTS (periplasm), EC 2.7.1.69
   Phosphoenolpyruvate [cytosol] + Trehalose [periplasm] -> Pyruvate [cytosol] + Alpha,alpha'-Trehalose 6-phosphate [cytosol]
   Genes: (NZ_AAXG02000007_1_130 and NZ_AAXG02000010_1_132 and NZ_AAXG02000032_1_243) or (NZ_AAXG02000010_1_130 and NZ_AAXG02000010_1_132 and NZ_AAXG02000032_1_243) or (NZ_AAXG02000007_1_130 and NZ_AAXG02000010_1_130 and NZ_AAXG02000010_1_132 and NZ_AAXG02000032_1_243)

105. Uridine transport in via proton symport (periplasm)
   H+ [periplasm] + Uridine [periplasm] <-> H+ [cytosol] + Uridine [cytosol]

106. L-valine transport via ABC system (periplasm)
   ATP [cytosol] + H2O [cytosol] + L-Valine [periplasm] -> ADP [cytosol] + H+ [cytosol] + Phosphate [cytosol] + L-Valine [cytosol]
   Genes: NZ_AAXG02000010_1_80 or (NZ_AAXG02000005_1_61 and NZ_AAXG02000005_1_63) or (NZ_AAXG02000005_1_63 and NZ_AAXG02000032_1_235) or (NZ_AAXG02000005_1_61 and NZ_AAXG02000005_1_63 and NZ_AAXG02000005_1_64) or (NZ_AAXG02000005_1_63 and NZ_AAXG02000005_1_64 and NZ_AAXG02000032_1_235) or (NZ_AAXG02000005_1_61 and NZ_AAXG02000005_1_63 and NZ_AAXG02000005_1_64 and NZ_AAXG02000005_1_65)

107. Xanthine transport in via proton symport (periplasm)
   H+ [periplasm] + Xanthine [periplasm] -> H+ [cytosol] + Xanthine [cytosol]
   Genes: NZ_AAXG02000010_1_253

108. Arsenate reversible transport via symport (periplasm)
   H+ [periplasm] + Arsenate [periplasm] <-> Arsenate [cytosol] + H+ [cytosol]
   Genes: NZ_AAXG02000047_1_126

109. Arsenate transporter via sodium antiport (periplasm)
   Arsenate [cytosol] + Sodium [periplasm] -> Sodium [cytosol] + Arsenate [periplasm]

110. Cadmium (Cd+2) transport out via proton antiport (periplasm)
   Cadmium [cytosol] + H+ [periplasm] + Potassium [periplasm] -> H+ [cytosol] + Potassium [cytosol] + Cadmium [periplasm]
   Genes: NZ_AAXG02000011_1_37 or NZ_AAXG02000045_1_2 or (NZ_AAXG02000011_1_37 and NZ_AAXG02000045_1_2)

111. Ammonium transport out via K+ antiport (periplasm)
   Potassium [cytosol] + Ammonium [periplasm] -> Ammonium [cytosol] + Potassium [periplasm]

112. Cobalt transport out via proton antiporter (periplasm)
   Co2+ [cytosol] + H+ [periplasm] + Potassium [periplasm] -> H+ [cytosol] + Potassium [cytosol] + Co2+ [periplasm]
   Genes: NZ_AAXG02000011_1_37 or NZ_AAXG02000045_1_2 or (NZ_AAXG02000011_1_37 and NZ_AAXG02000045_1_2)

113. Iron(II) transport out via antiport (periplasm)
   Fe2+ [cytosol] + H+ [periplasm] + Potassium [periplasm] -> H+ [cytosol] + Potassium [cytosol] + Fe2+ [periplasm]
   Genes: NZ_AAXG02000011_1_37 or NZ_AAXG02000045_1_2 or (NZ_AAXG02000011_1_37 and NZ_AAXG02000045_1_2)

114. Iron (II) transport via ABC system (GTP) (periplasm)
   GTP [cytosol] + H2O [cytosol] + Fe2+ [periplasm] -> Fe2+ [cytosol] + GDP [cytosol] + H+ [cytosol] + Phosphate [cytosol]
   Genes: NZ_AAXG02000028_1_81

115. Nickel transport out via antiport (periplasm)
   Nickel [cytosol] + H+ [periplasm] + Potassium [periplasm] -> H+ [cytosol] + Potassium [cytosol] + Nickel [periplasm]
   Genes: NZ_AAXG02000011_1_37 or NZ_AAXG02000045_1_2 or (NZ_AAXG02000011_1_37 and NZ_AAXG02000045_1_2)

116. Zinc transport out via antiport (periplasm)
   Zinc [cytosol] + H+ [periplasm] + Potassium [periplasm] -> H+ [cytosol] + Potassium [cytosol] + Zinc [periplasm]
   Genes: NZ_AAXG02000011_1_37 or NZ_AAXG02000045_1_2 or (NZ_AAXG02000011_1_37 and NZ_AAXG02000045_1_2)

117. Chromate transport via ABC system (periplasm)
   ATP [cytosol] + H2O [cytosol] + Chromate [periplasm] -> ADP [cytosol] + H+ [cytosol] + Phosphate [cytosol] + Chromate [cytosol]
   Genes: NZ_AAXG02000011_1_32

118. Chromate transport out via proton antiport (cytoplasm to periplasm)
   H+ [periplasm] + Chromate [cytosol] -> H+ [cytosol] + Chromate [periplasm]
   Genes: NZ_AAXG02000005_1_81 and NZ_AAXG02000009_1_21

119. L-cysteine uptake via ABC system (periplasm), EC 3.6.3.21
   ATP [cytosol] + H2O [cytosol] + L-Cysteine [periplasm] -> ADP [cytosol] + L-Cysteine [cytosol] + H+ [cytosol] + Phosphate [cytosol]
   Genes: NZ_AAXG02000002_1_54

120. L-cysteine export via facilitated transport
   L-Cysteine [cytosol] -> L-Cysteine [periplasm]
   Genes: NZ_AAXG02000055_1_40

121. D-arabinose transport via proton symport (periplasm)
   H+ [periplasm] + D Arabinose [periplasm] -> H+ [cytosol] + D Arabinose [cytosol]

122. D-arabinose transport via proton antiport (periplasm)
   H+ [periplasm] + D Arabinose [cytosol] -> H+ [cytosol] + D Arabinose [periplasm]
   Genes: NZ_AAXG02000010_1_138

123. Glutathione export via ABC system (cytoplasm to periplasm)
   ATP [cytosol] + Reduced glutathione [cytosol] + H2O [cytosol] -> ADP [cytosol] + H+ [cytosol] + Phosphate [cytosol] + Reduced glutathione [periplasm]

124. Reduced glutathione via ABC system (periplasm)
   ATP [cytosol] + H2O [cytosol] + Reduced glutathione [periplasm] -> ADP [cytosol] + Reduced glutathione [cytosol] + H+ [cytosol] + Phosphate [cytosol]
   Genes: (NZ_AAXG02000016_1_32 and NZ_AAXG02000016_1_34 and NZ_AAXG02000034_1_51) or (NZ_AAXG02000016_1_32 and NZ_AAXG02000016_1_34 and NZ_AAXG02000034_1_53) or (NZ_AAXG02000016_1_32 and NZ_AAXG02000034_1_51 and NZ_AAXG02000034_1_53) or (NZ_AAXG02000016_1_32 and NZ_AAXG02000016_1_34 and NZ_AAXG02000032_1_106 and NZ_AAXG02000034_1_53) or (NZ_AAXG02000016_1_32 and NZ_AAXG02000016_1_34 and NZ_AAXG02000034_1_51 and NZ_AAXG02000034_1_52) or (NZ_AAXG02000016_1_32 and NZ_AAXG02000016_1_34 and NZ_AAXG02000034_1_51 and NZ_AAXG02000034_1_53)

125. Spermidine transport via ABC system (periplasm), EC 3.6.3.31
   ATP [cytosol] + H2O [cytosol] + Spermidine [periplasm] -> ADP [cytosol] + H+ [cytosol] + Phosphate [cytosol] + Spermidine [cytosol]
   Genes: (NZ_AAXG02000006_1_75 and NZ_AAXG02000012_1_217) or (NZ_AAXG02000012_1_217 and NZ_AAXG02000015_1_30) or (NZ_AAXG02000012_1_217 and NZ_AAXG02000024_1_7) or (NZ_AAXG02000006_1_75 and NZ_AAXG02000012_1_217 and NZ_AAXG02000012_1_218)

126. Spermidine transport out via proton antiport (periplasm)
   Spermidine [cytosol] + H+ [periplasm] -> H+ [cytosol] + Spermidine [periplasm]

Subsystem: Transport, Inner Membrane